Pathway: Quorum sensing - Chlamydia trachomatis E/SotonE8
KEGG pathway ctrs02024
Organism: Chlamydia trachomatis E/SotonE8 (Prokaryotes > Bacteria > Chlamydiota > Chlamydia)
Projected from a reference pathway through KEGG orthologs, so not all of it need apply to this organism.
Class: Cellular Processes > Cellular community - prokaryotes

Genes:
SOTONE8_00228: inner membrane transporter YjeM [K20265]
SOTONE8_00781: bifunctional diaminohydroxyphosphoribosylaminopyrimidine deaminase/5-amino-6-(5-phosphoribosylamino)uracil reductase [K11752; EC 3.5.4.26, 1.1.1.193]
SOTONE8_00208: oligopeptide ABC transporter substrate-binding protein OppA [K15580]
SOTONE8_00209: oligopeptide transporter permease [K15581]
SOTONE8_00210: oligopeptide ABC transporter permease OppC [K15582]
SOTONE8_00212: dipeptide transporter ATP-binding subunit [K15583]
SOTONE8_00211: oligopeptide transporter ATP-binding component [K10823]
SOTONE8_00141: putative ABC transporter periplasmic-binding protein [K02035]
SOTONE8_00183: putative ABC transporter periplasmic-binding protein [K02035]
SOTONE8_00513: putative ABC transporter periplasmic-binding protein [K02035]
SOTONE8_00512: microcin C ABC transporter permease YejB [K02033]
SOTONE8_00511: microcin C ABC transporter permease [K02034]
SOTONE8_00739: oligopeptide transporter ATP-binding component [K02031]
SOTONE8_00738: dipeptide transporter ATP-binding subunit [K02032]
SOTONE8_00265: putative inner membrane protein translocase component YidC [K03217]
SOTONE8_00479: bifunctional preprotein translocase subunit SecD/SecF [K12257]
SOTONE8_00335: preprotein translocase subunit SecE [K03073]
SOTONE8_00375: preprotein translocase subunit SecG [K03075]
SOTONE8_00547: preprotein translocase subunit SecY [K03076]
SOTONE8_00796: preprotein translocase subunit YajC [K03210]
SOTONE8_00751: preprotein translocase subunit SecA [K03070; EC 7.4.2.8]
SOTONE8_00881: signal recognition particle-docking protein FtsY [K03110]
SOTONE8_00027: signal recognition particle protein [K03106; EC 3.6.5.4]
